# Benzoate degradation - Heyndrickxia coagulans DSM 1 = ATCC 7050
KEGG pathway bcoa00362
Organism: Heyndrickxia coagulans DSM 1 = ATCC 7050 (Prokaryotes > Bacteria > Bacilli > Heyndrickxia)
Projected from a reference pathway through KEGG orthologs, so not all of it need apply to this organism.
Class: Metabolism > Xenobiotics biodegradation and metabolism

Reactions
  2-Hydroxymuconate <=> gamma-Oxalocrotonate (R03966, EC 5.3.2.6). Catalysed by 4-oxalocrotonate tautomerase: BF29_2104.
  3-Oxoadipyl-CoA => Succinyl-CoA + Acetyl-CoA. Succinyl-CoA + Acetyl-CoA <=> CoA + 3-Oxoadipyl-CoA (R00829, EC 2.3.1.16). Catalysed by acetyl-CoA acyltransferase: BF29_1306, BF29_435.
  3-Hydroxypimeloyl-CoA => 3-Oxopimeloyl-CoA. 3-Hydroxypimeloyl-CoA + NAD+ <=> 3-Oxopimeloyl-CoA + NADH + H+ (R05305, EC 1.1.1.35). Catalysed by 3-hydroxyacyl-CoA dehydrogenase: BF29_1307.
  3-Oxopimeloyl-CoA => Glutaryl-CoA. 3-Oxopimeloyl-CoA + CoA <=> Glutaryl-CoA + Acetyl-CoA (R05586, EC 2.3.1.16). Catalysed by acetyl-CoA acyltransferase: BF29_1306, BF29_435.
  Crotonoyl-CoA => (S)-3-Hydroxybutanoyl-CoA. (S)-3-Hydroxybutanoyl-CoA <=> Crotonoyl-CoA + H2O (R03026, EC 4.2.1.17). Catalysed by enoyl-CoA hydratase: BF29_996.
  (S)-3-Hydroxybutanoyl-CoA => Acetoacetyl-CoA. (S)-3-Hydroxybutanoyl-CoA + NADP+ <=> Acetoacetyl-CoA + NADPH + H+ (R01976, EC 1.1.1.157). Catalysed by 3-hydroxybutyryl-CoA dehydrogenase: BF29_3106.
  Acetoacetyl-CoA => Acetyl-CoA. 2 Acetyl-CoA <=> CoA + Acetoacetyl-CoA (R00238, EC 2.3.1.16, 2.3.1.9). Catalysed by acetyl-CoA C-acetyltransferase: BF29_2095, thlA (BF29_2666); acetyl-CoA acyltransferase: BF29_1306, BF29_435.
